Pathway: Fatty acid metabolism - Staphylococcus aureus subsp. aureus ED98
KEGG pathway sad01212
Organism: Staphylococcus aureus subsp. aureus ED98 (Prokaryotes > Bacteria > Bacilli > Staphylococcus)
Derived from the reference map by orthology, which does not show that the pathway is active here.
Class: Pathway map

## Fatty acid biosynthesis, elongation (module M00083, complete in this genome)
Step 1: Acetyl-[acyl-carrier protein] + Malonyl-[acyl-carrier protein] => Acetoacetyl-[acp]. Acetyl-[acyl-carrier protein] + Malonyl-[acyl-carrier protein] <=> Acetoacetyl-[acp] + CO2 + Acyl-carrier protein (R04355, EC 2.3.1.179). Catalysed by 3-oxoacyl-[acyl-carrier-protein] synthase II: fabF (SAAV_0945).
Step 2: Acetoacetyl-[acp] => (3R)-3-Hydroxybutanoyl-[acyl-carrier protein]. (3R)-3-Hydroxybutanoyl-[acyl-carrier protein] + NADP+ <=> Acetoacetyl-[acp] + NADPH + H+ (R04533, EC 1.1.1.100). Catalysed by 3-oxoacyl-[acyl-carrier protein] reductase: fabG1 (SAAV_1203), SAAV_1255.
Step 3: (3R)-3-Hydroxybutanoyl-[acyl-carrier protein] => But-2-enoyl-[acyl-carrier protein]. (3R)-3-Hydroxybutanoyl-[acyl-carrier protein] <=> But-2-enoyl-[acyl-carrier protein] + H2O (R04428, EC 4.2.1.59). Catalysed by 3-hydroxyacyl-[acyl-carrier-protein] dehydratase: fabZ (SAAV_2154).
Step 4: But-2-enoyl-[acyl-carrier protein] => Butyryl-[acp]. Butyryl-[acp] + NAD+ <=> But-2-enoyl-[acyl-carrier protein] + NADH + H+ (R04429, EC 1.3.1.9). Catalysed by enoyl-[acyl-carrier protein] reductase I: fabI (SAAV_0973). Alternatively: Butyryl-[acp] + NADP+ <=> But-2-enoyl-[acyl-carrier protein] + NADPH + H+ (R04430, EC 1.3.1.10). Catalysed by enoyl-[acyl-carrier protein] reductase I: fabI.
Step 5: Butyryl-[acp] + Malonyl-[acyl-carrier protein] => 3-Oxohexanoyl-[acp]. Butyryl-[acp] + Malonyl-[acyl-carrier protein] <=> 3-Oxohexanoyl-[acp] + CO2 + Acyl-carrier protein (R04952, EC 2.3.1.179). Catalysed by 3-oxoacyl-[acyl-carrier-protein] synthase II: fabF.
Step 6: 3-Oxohexanoyl-[acp] => (3R)-3-Hydroxyhexanoyl-[acyl-carrier protein]. (3R)-3-Hydroxyhexanoyl-[acyl-carrier protein] + NADP+ <=> 3-Oxohexanoyl-[acp] + NADPH + H+ (R04953, EC 1.1.1.100). Catalysed by 3-oxoacyl-[acyl-carrier protein] reductase: fabG1, SAAV_1255.
Step 7: (3R)-3-Hydroxyhexanoyl-[acyl-carrier protein] => trans-Hex-2-enoyl-[acp]. (3R)-3-Hydroxyhexanoyl-[acyl-carrier protein] <=> trans-Hex-2-enoyl-[acp] + H2O (R04954, EC 4.2.1.59). Catalysed by 3-hydroxyacyl-[acyl-carrier-protein] dehydratase: fabZ.
Step 8: trans-Hex-2-enoyl-[acp] => Hexanoyl-[acp]. Hexanoyl-[acp] + NAD+ <=> trans-Hex-2-enoyl-[acp] + NADH + H+ (R04955, EC 1.3.1.9). Catalysed by enoyl-[acyl-carrier protein] reductase I: fabI. Alternatively: Hexanoyl-[acp] + NADP+ <=> trans-Hex-2-enoyl-[acp] + NADPH + H+ (R04956, EC 1.3.1.10). Catalysed by enoyl-[acyl-carrier protein] reductase I: fabI.
Step 9: Hexanoyl-[acp] + Malonyl-[acyl-carrier protein] => 3-Oxooctanoyl-[acp]. Hexanoyl-[acp] + Malonyl-[acyl-carrier protein] <=> 3-Oxooctanoyl-[acp] + CO2 + Acyl-carrier protein (R04957, EC 2.3.1.179). Catalysed by 3-oxoacyl-[acyl-carrier-protein] synthase II: fabF.
Step 10: 3-Oxooctanoyl-[acp] => (3R)-3-Hydroxyoctanoyl-[acyl-carrier protein]. (3R)-3-Hydroxyoctanoyl-[acyl-carrier protein] + NADP+ <=> 3-Oxooctanoyl-[acp] + NADPH + H+ (R04536, EC 1.1.1.100). Catalysed by 3-oxoacyl-[acyl-carrier protein] reductase: fabG1, SAAV_1255.
Step 11: (3R)-3-Hydroxyoctanoyl-[acyl-carrier protein] => trans-Oct-2-enoyl-[acp]. (3R)-3-Hydroxyoctanoyl-[acyl-carrier protein] <=> trans-Oct-2-enoyl-[acp] + H2O (R04537, EC 4.2.1.59). Catalysed by 3-hydroxyacyl-[acyl-carrier-protein] dehydratase: fabZ.
Step 12: trans-Oct-2-enoyl-[acp] => Octanoyl-[acp]. Octanoyl-[acp] + NAD+ <=> trans-Oct-2-enoyl-[acp] + NADH + H+ (R04958, EC 1.3.1.9). Catalysed by enoyl-[acyl-carrier protein] reductase I: fabI. Alternatively: Octanoyl-[acp] + NADP+ <=> trans-Oct-2-enoyl-[acp] + NADPH + H+ (R04959, EC 1.3.1.10). Catalysed by enoyl-[acyl-carrier protein] reductase I: fabI.
Step 13: Octanoyl-[acp] + Malonyl-[acyl-carrier protein] => 3-Oxodecanoyl-[acp]. Octanoyl-[acp] + Malonyl-[acyl-carrier protein] <=> 3-Oxodecanoyl-[acp] + CO2 + Acyl-carrier protein (R04960, EC 2.3.1.179). Catalysed by 3-oxoacyl-[acyl-carrier-protein] synthase II: fabF.
Step 14: 3-Oxodecanoyl-[acp] => (3R)-3-Hydroxydecanoyl-[acyl-carrier protein]. (3R)-3-Hydroxydecanoyl-[acyl-carrier protein] + NADP+ <=> 3-Oxodecanoyl-[acp] + NADPH (R04534, EC 1.1.1.100). Catalysed by 3-oxoacyl-[acyl-carrier protein] reductase: fabG1, SAAV_1255.
Step 15: (3R)-3-Hydroxydecanoyl-[acyl-carrier protein] => trans-Dec-2-enoyl-[acp]. (3R)-3-Hydroxydecanoyl-[acyl-carrier protein] <=> trans-Dec-2-enoyl-[acp] + H2O (R04535, EC 4.2.1.59). Catalysed by 3-hydroxyacyl-[acyl-carrier-protein] dehydratase: fabZ.
Step 16: trans-Dec-2-enoyl-[acp] => Decanoyl-[acp]. Decanoyl-[acp] + NAD+ <=> trans-Dec-2-enoyl-[acp] + NADH + H+ (R04961, EC 1.3.1.9). Catalysed by enoyl-[acyl-carrier protein] reductase I: fabI. Alternatively: Decanoyl-[acp] + NADP+ <=> trans-Dec-2-enoyl-[acp] + NADPH + H+ (R04962, EC 1.3.1.10). Catalysed by enoyl-[acyl-carrier protein] reductase I: fabI.
Step 17: Decanoyl-[acp] + Malonyl-[acyl-carrier protein] => 3-Oxododecanoyl-[acp]. Decanoyl-[acp] + Malonyl-[acyl-carrier protein] <=> 3-Oxododecanoyl-[acp] + CO2 + Acyl-carrier protein (R04963, EC 2.3.1.179). Catalysed by 3-oxoacyl-[acyl-carrier-protein] synthase II: fabF.
Step 18: 3-Oxododecanoyl-[acp] => (3R)-3-Hydroxydodecanoyl-[acyl-carrier protein]. (3R)-3-Hydroxydodecanoyl-[acyl-carrier protein] + NADP+ <=> 3-Oxododecanoyl-[acp] + NADPH + H+ (R04964, EC 1.1.1.100). Catalysed by 3-oxoacyl-[acyl-carrier protein] reductase: fabG1, SAAV_1255.
Step 19: (3R)-3-Hydroxydodecanoyl-[acyl-carrier protein] => trans-Dodec-2-enoyl-[acp]. (3R)-3-Hydroxydodecanoyl-[acyl-carrier protein] <=> trans-Dodec-2-enoyl-[acp] + H2O (R04965, EC 4.2.1.59). Catalysed by 3-hydroxyacyl-[acyl-carrier-protein] dehydratase: fabZ.
Step 20: trans-Dodec-2-enoyl-[acp] => Dodecanoyl-[acyl-carrier protein]. Dodecanoyl-[acyl-carrier protein] + NAD+ <=> trans-Dodec-2-enoyl-[acp] + NADH + H+ (R04724, EC 1.3.1.9). Catalysed by enoyl-[acyl-carrier protein] reductase I: fabI. Alternatively: Dodecanoyl-[acyl-carrier protein] + NADP+ <=> trans-Dodec-2-enoyl-[acp] + NADPH + H+ (R04725, EC 1.3.1.10). Catalysed by enoyl-[acyl-carrier protein] reductase I: fabI.
Step 21: Dodecanoyl-[acyl-carrier protein] + Malonyl-[acyl-carrier protein] => 3-Oxotetradecanoyl-[acp]. Dodecanoyl-[acyl-carrier protein] + Malonyl-[acyl-carrier protein] <=> 3-Oxotetradecanoyl-[acp] + CO2 + Acyl-carrier protein (R04726, EC 2.3.1.179). Catalysed by 3-oxoacyl-[acyl-carrier-protein] synthase II: fabF.
Step 22: 3-Oxotetradecanoyl-[acp] => (3R)-3-Hydroxytetradecanoyl-[acyl-carrier protein]. (3R)-3-Hydroxytetradecanoyl-[acyl-carrier protein] + NADP+ <=> 3-Oxotetradecanoyl-[acp] + NADPH + H+ (R04566, EC 1.1.1.100). Catalysed by 3-oxoacyl-[acyl-carrier protein] reductase: fabG1, SAAV_1255.
Step 23: (3R)-3-Hydroxytetradecanoyl-[acyl-carrier protein] => trans-Tetradec-2-enoyl-[acp]. (3R)-3-Hydroxytetradecanoyl-[acyl-carrier protein] <=> trans-Tetradec-2-enoyl-[acp] + H2O (R04568, EC 4.2.1.59). Catalysed by 3-hydroxyacyl-[acyl-carrier-protein] dehydratase: fabZ.
Step 24: trans-Tetradec-2-enoyl-[acp] => Tetradecanoyl-[acp]. Tetradecanoyl-[acp] + NAD+ <=> trans-Tetradec-2-enoyl-[acp] + NADH + H+ (R04966, EC 1.3.1.9). Catalysed by enoyl-[acyl-carrier protein] reductase I: fabI. Alternatively: Tetradecanoyl-[acp] + NADP+ <=> trans-Tetradec-2-enoyl-[acp] + NADPH + H+ (R04967, EC 1.3.1.10). Catalysed by enoyl-[acyl-carrier protein] reductase I: fabI.
Step 25: Tetradecanoyl-[acp] + Malonyl-[acyl-carrier protein] => 3-Oxohexadecanoyl-[acp]. Tetradecanoyl-[acp] + Malonyl-[acyl-carrier protein] <=> 3-Oxohexadecanoyl-[acp] + CO2 + Acyl-carrier protein (R04968, EC 2.3.1.179). Catalysed by 3-oxoacyl-[acyl-carrier-protein] synthase II: fabF.
Step 26: 3-Oxohexadecanoyl-[acp] => (3R)-3-Hydroxypalmitoyl-[acyl-carrier protein]. (3R)-3-Hydroxypalmitoyl-[acyl-carrier protein] + NADP+ <=> 3-Oxohexadecanoyl-[acp] + NADPH + H+ (R04543, EC 1.1.1.100). Catalysed by 3-oxoacyl-[acyl-carrier protein] reductase: fabG1, SAAV_1255.
Step 27: (3R)-3-Hydroxypalmitoyl-[acyl-carrier protein] => trans-Hexadec-2-enoyl-[acp]. (3R)-3-Hydroxypalmitoyl-[acyl-carrier protein] <=> trans-Hexadec-2-enoyl-[acp] + H2O (R04544, EC 4.2.1.59). Catalysed by 3-hydroxyacyl-[acyl-carrier-protein] dehydratase: fabZ.
Step 28: trans-Hexadec-2-enoyl-[acp] => Hexadecanoyl-[acp]. Hexadecanoyl-[acp] + NAD+ <=> trans-Hexadec-2-enoyl-[acp] + NADH + H+ (R04969, EC 1.3.1.9). Catalysed by enoyl-[acyl-carrier protein] reductase I: fabI. Alternatively: Hexadecanoyl-[acp] + NADP+ <=> trans-Hexadec-2-enoyl-[acp] + NADPH + H+ (R04970, EC 1.3.1.10). Catalysed by enoyl-[acyl-carrier protein] reductase I: fabI.

## Fatty acid biosynthesis, initiation (module M00082, complete in this genome)
Step 1: Acetyl-CoA => Malonyl-CoA. ATP + Acetyl-CoA + HCO3- <=> ADP + Orthophosphate + Malonyl-CoA (R00742, EC 6.4.1.2). Catalysed by acetyl-CoA carboxylase, biotin carboxylase subunit: accC (SAAV_1519), SAAV_1598; acetyl-CoA carboxylase carboxyl transferase subunit alpha: accA (SAAV_1709); acetyl-CoA carboxylase carboxyl transferase subunit beta: accD (SAAV_1710); acetyl-CoA carboxylase biotin carboxyl carrier protein: accB (SAAV_1520), SAAV_1599.
Step 2: Malonyl-CoA => Malonyl-[acyl-carrier protein]. Malonyl-CoA + Acyl-carrier protein <=> CoA + Malonyl-[acyl-carrier protein] (R01626, EC 2.3.1.39). Catalysed by [acyl-carrier-protein] S-malonyltransferase: fabD (SAAV_1202).
Step 3: From the substrate of step 1: Acetyl-CoA => Acetyl-[acyl-carrier protein]. Reaction R01624. No gene is listed for this step.
Step 4: Acetyl-[acyl-carrier protein] + Malonyl-[acyl-carrier protein] => Acetoacetyl-[acp]. Reaction R04355 (fabF), as in step 1 of module M00083.
Alternative to steps 3-4: Acetyl-CoA + Malonyl-[acyl-carrier protein] => Acetoacetyl-[acp]. Acetyl-CoA + Malonyl-[acyl-carrier protein] <=> Acetoacetyl-[acp] + CoA + CO2 (R10707, EC 2.3.1.180). Catalysed by 3-oxoacyl-[acyl-carrier-protein] synthase III: fabH (SAAV_0944).

## Further reactions
(S)-3-Hydroxyhexadecanoyl-CoA <=> 3-Oxopalmitoyl-CoA. (S)-3-Hydroxyhexadecanoyl-CoA + NAD+ <=> 3-Oxopalmitoyl-CoA + NADH + H+ (R04737, EC 1.1.1.35). Catalysed by 3-hydroxyacyl-CoA dehydrogenase: SAAV_0197.
3-Oxopalmitoyl-CoA <=> Tetradecanoyl-CoA + Acetyl-CoA. Tetradecanoyl-CoA + Acetyl-CoA <=> CoA + 3-Oxopalmitoyl-CoA (R03991, EC 2.3.1.16). Catalysed by acetyl-CoA acyltransferase: SAAV_0196.
(S)-3-Hydroxytetradecanoyl-CoA <=> 3-Oxotetradecanoyl-CoA. (S)-3-Hydroxytetradecanoyl-CoA + NAD+ <=> 3-Oxotetradecanoyl-CoA + NADH (R04739, EC 1.1.1.35). Catalysed by 3-hydroxyacyl-CoA dehydrogenase: SAAV_0197.
3-Oxotetradecanoyl-CoA <=> Lauroyl-CoA + Acetyl-CoA. Lauroyl-CoA + Acetyl-CoA <=> CoA + 3-Oxotetradecanoyl-CoA (R03858, EC 2.3.1.16). Catalysed by acetyl-CoA acyltransferase: SAAV_0196.
(S)-3-Hydroxydodecanoyl-CoA <=> 3-Oxododecanoyl-CoA. (S)-3-Hydroxydodecanoyl-CoA + NAD+ <=> 3-Oxododecanoyl-CoA + NADH + H+ (R04741, EC 1.1.1.35). Catalysed by 3-hydroxyacyl-CoA dehydrogenase: SAAV_0197.
3-Oxododecanoyl-CoA <=> Decanoyl-CoA + Acetyl-CoA. Decanoyl-CoA + Acetyl-CoA <=> CoA + 3-Oxododecanoyl-CoA (R04742, EC 2.3.1.16). Catalysed by acetyl-CoA acyltransferase: SAAV_0196.
(S)-Hydroxydecanoyl-CoA <=> 3-Oxodecanoyl-CoA. (S)-Hydroxydecanoyl-CoA + NAD+ <=> 3-Oxodecanoyl-CoA + NADH + H+ (R04743, EC 1.1.1.35). Catalysed by 3-hydroxyacyl-CoA dehydrogenase: SAAV_0197.
3-Oxodecanoyl-CoA <=> Octanoyl-CoA + Acetyl-CoA. Octanoyl-CoA + Acetyl-CoA <=> CoA + 3-Oxodecanoyl-CoA (R03778, EC 2.3.1.16). Catalysed by acetyl-CoA acyltransferase: SAAV_0196.
(S)-3-Hydroxyoctanoyl-CoA <=> 3-Oxooctanoyl-CoA. (S)-3-Hydroxyoctanoyl-CoA + NAD+ <=> 3-Oxooctanoyl-CoA + NADH + H+ (R04745, EC 1.1.1.35). Catalysed by 3-hydroxyacyl-CoA dehydrogenase: SAAV_0197.
3-Oxooctanoyl-CoA <=> Hexanoyl-CoA + Acetyl-CoA. Hexanoyl-CoA + Acetyl-CoA <=> CoA + 3-Oxooctanoyl-CoA (R04747, EC 2.3.1.16). Catalysed by acetyl-CoA acyltransferase: SAAV_0196.
(S)-Hydroxyhexanoyl-CoA <=> 3-Oxohexanoyl-CoA. (S)-Hydroxyhexanoyl-CoA + NAD+ <=> 3-Oxohexanoyl-CoA + NADH + H+ (R04748, EC 1.1.1.35). Catalysed by 3-hydroxyacyl-CoA dehydrogenase: SAAV_0197.
3-Oxohexanoyl-CoA <=> Butanoyl-CoA + Acetyl-CoA. Acetyl-CoA + Butanoyl-CoA <=> CoA + 3-Oxohexanoyl-CoA (R01177, EC 2.3.1.16, 2.3.1.9). Catalysed by acetyl-CoA C-acetyltransferase: SAAV_0322, atoB (SAAV_0538); acetyl-CoA acyltransferase: SAAV_0196.
(S)-3-Hydroxybutanoyl-CoA <=> Acetoacetyl-CoA. (S)-3-Hydroxybutanoyl-CoA + NAD+ <=> Acetoacetyl-CoA + NADH + H+ (R01975, EC 1.1.1.35). Catalysed by 3-hydroxyacyl-CoA dehydrogenase: SAAV_0197.
Acetoacetyl-CoA <=> Acetyl-CoA. 2 Acetyl-CoA <=> CoA + Acetoacetyl-CoA (R00238, EC 2.3.1.16, 2.3.1.9). Catalysed by acetyl-CoA C-acetyltransferase: SAAV_0322, atoB; acetyl-CoA acyltransferase: SAAV_0196.
Hexadecanoic acid => Palmitoyl-CoA. ATP + Hexadecanoic acid + CoA <=> AMP + Palmitoyl-CoA + Diphosphate (R01280, EC 6.2.1.3). Catalysed by long-chain-fatty-acid---CoA ligase: SAAV_0199.
Hexadecanoyl-[acp] => 3-Oxostearoyl-[acp]. Hexadecanoyl-[acp] + Malonyl-[acyl-carrier protein] <=> 3-Oxostearoyl-[acp] + Acyl-carrier protein + CO2 (R07762, EC 2.3.1.179). Catalysed by 3-oxoacyl-[acyl-carrier-protein] synthase II: fabF.
3-Oxostearoyl-[acp] => (3R)-3-Hydroxyoctadecanoyl-[acyl-carrier protein]. 3-Oxostearoyl-[acp] + NADPH + H+ <=> (3R)-3-Hydroxyoctadecanoyl-[acyl-carrier protein] + NADP+ (R07763, EC 1.1.1.100). Catalysed by 3-oxoacyl-[acyl-carrier protein] reductase: fabG1, SAAV_1255.
(3R)-3-Hydroxyoctadecanoyl-[acyl-carrier protein] => (2E)-Octadecenoyl-[acp]. (3R)-3-Hydroxyoctadecanoyl-[acyl-carrier protein] <=> (2E)-Octadecenoyl-[acp] + H2O (R07764, EC 2.3.1.-, 4.2.1.-). Catalysed by 3-hydroxyacyl-[acyl-carrier-protein] dehydratase: fabZ.
(2E)-Octadecenoyl-[acp] => Octadecanoyl-[acyl-carrier protein]. (2E)-Octadecenoyl-[acp] + NADH + H+ <=> Octadecanoyl-[acyl-carrier protein] + NAD+ (R07765, EC 1.3.1.9). Catalysed by enoyl-[acyl-carrier protein] reductase I: fabI.

## Modules complete in this genome
beta-Oxidation, acyl-CoA synthesis (M00086)
Fatty acid biosynthesis, initiation (M00082)
Fatty acid biosynthesis, elongation (M00083)
